Cysteine and methionine metabolism in Enterococcus faecium DO
Subsystem of 333849.47 (emmamglass/PATHGENN), a genome-scale metabolic model of Enterococcus faecium DO. It holds 24 reactions and 29 genes.
The model file names no subsystems; reactions are grouped by the subsystem or pathway that their identifiers have in BiGG, VMH, KEGG or MetaCyc, so a group may be only a fragment of its pathway.
The model names genes by KEGG entries, such as mvn:Mevan_0172. These are probably homologs, not this organism's own genes.

1. Homoserine O-Succinyltransferase, EC 2.3.1.46
   Succinyl-CoA + L-Homoserine → O-Succinyl-L-homoserine + CoA  (cytosol)
   Genes: mvn:Mevan_0172

2. Acetyl-CoA:L-homoserine O-acetyltransferase, EC 2.3.1.31
   Acetyl-CoA + L-Homoserine → O-Acetyl-L-homoserine + CoA  (cytosol)
   Genes: mvn:Mevan_0172

3. O-Acetyl-L-Homoserine:Hydrogen Sulfide S-(3-Amino-3-Carboxypropyl)Transferase, EC 2.5.1.49, 4.2.99.10
   H2S + O-Acetyl-L-homoserine → Homocysteine + Acetate  (cytosol)
   Genes: mgy:MGMSRv2__0393

4. 5-Methyltetrahydropteroyltriglutamate---Homocysteine S-Methyltransferase, EC 2.1.1.14
   5-Methyltetrahydropteroyltri-L-glutamate + Homocysteine → Tetrahydropteroyltri-L-glutamate + L-Methionine  (cytosol)
   Genes: efc:EFAU004_00689 or eft:M395_05975

5. 2-keto-4-methylthiobutyrate transamination, EC 2.6.1.5, 2.6.1.57
   4-methylthio 2-oxobutyrate + L-Glutamate ⇌ 2-Oxoglutarate + L-Methionine  (cytosol)
   Genes: mdv:C5Q96_00430

6. L-Cysteate:2-oxoglutarate aminotransferase, EC 2.6.1.1
   2-Oxoglutarate + L-Cysteate ⇌ 3-Sulfopyruvate + L-Glutamate  (cytosol)
   Genes: thq:T2812B_07765

7. 3-Sulfino-L-Alanine:2-Oxoglutarate Aminotransferase, EC 2.6.1.1
   2-Oxoglutarate + 3-Sulfinoalanine ⇌ 3-Sulfinopyruvate + L-Glutamate  (cytosol)
   Genes: thq:T2812B_07765

8. CGT, EC 2.6.1.1, 2.6.1.3
   L-Glutamate + Mercaptopyruvate ⇌ 2-Oxoglutarate + L-Cysteine  (cytosol)
   Genes: thq:T2812B_07765

9. L-Cysteine Hydrogen-Sulfide-Lyase (Deaminating; Pyruvate-Forming), EC 4.1.99.1, 4.4.1.1, 4.4.1.28
   H2O + L-Cysteine → NH3 + Pyruvate + H+ + H2S  (cytosol)
   Genes: efc:EFAU004_00463 or tta:Theth_1508 or efc:EFAU004_02223

10. L-Cystine L-Cysteine-Lyase (Deaminating), EC 4.4.1.1, 4.4.1.8
   L-Cystine + H2O ⇌ Thiocysteine + NH3 + Pyruvate  (cytosol)
   Genes: efc:EFAU004_00463 or tta:Theth_1508 or efc:EFAU004_02223

11. Cysteine Synthase, EC 2.5.1.47, 2.5.1.65
   H2S + O-Acetyl-L-serine → Acetate + L-Cysteine  (cytosol)
   Genes: efu:HMPREF0351_11313 or efc:EFAU004_00464 or efau:EFAU085_01339

12. L-Methionine methanethiol-lyase (deaminating), EC 4.4.1.11
   H2O + L-Methionine → MTTL + NH3 + 2-Oxobutyrate  (cytosol)
   Genes: cbi:CLJ_B0032

13. Methionine Adenosyltransferase, EC 2.5.1.6
   H2O + ATP + L-Methionine → Phosphate + PPi + S-Adenosyl-L-methionine + H+  (cytosol)
   Genes: efc:EFAU004_02593

14. DNA (cytosine-5-)-methyltransferase, EC 2.1.1.37
   DNA cytosine + S-Adenosyl-L-methionine ⇌ DNA 5-methylcytosine + S-Adenosyl-homocysteine + H+  (cytosol)
   Genes: efc:EFAU004_01862 or ank:AnaeK_3948 or rto:RTO_14860 or foh:FORMA_13150

15. S-Adenosyl-L-homocysteine homocysteinylribohydrolase, EC 3.2.2.9
   H2O + S-Adenosyl-homocysteine ⇌ S-Ribosylhomocysteine + Adenine  (cytosol)
   Genes: efc:EFAU004_00532

16. 5'-methylthioadenosine nucleosidase, EC 3.2.2.16, 3.2.2.9
   H2O + 5-Methylthioadenosine ⇌ 5-Methylthio-D-ribose + Adenine  (cytosol)
   Genes: efc:EFAU004_00532

17. S-(5-deoxy-D-ribos-5-yl)-L-homocysteine homocysteine-lyase[(4S)-4,5-dihydroxypentan-2,3-dione-forming], EC 4.4.1.21
   S-Ribosylhomocysteine → N-(3-Oxododecanoyl)homoserine lactone + Homocysteine  (cytosol)
   Genes: efc:EFAU004_00462

18. 5-Methyltetrahydrofolate:L-homocysteine S-methyltransferase, EC 2.1.1.13
   5-Methyltetrahydrofolate + Homocysteine ⇌ L-Methionine + Tetrahydrofolate  (cytosol)
   Genes: daa:AKL17_2636

19. L-methionine:oxidized-thioredoxin S-oxidoreductase, EC 1.8.4.13, 1.8.4.14
   H2O + L-Methionine + trdox ⇌ L-Methionine S-oxide + trdrd  (cytosol)
   Genes: efc:EFAU004_01800

20. 3-Mercaptolactate:NAD+ oxidoreductase, EC 1.1.1.27
   3-Mercaptolactate + NAD ⇌ Mercaptopyruvate + NADH + H+  (cytosol)
   Genes: efc:EFAU004_00945 or efc:EFAU004_02608

21. Serine Acetyltransferase, EC 2.3.1.30
   Acetyl-CoA + L-Serine ⇌ CoA + O-Acetyl-L-serine  (cytosol)
   Genes: efc:EFAU004_02656 or tdn:Suden_1133

22. D-Cysteine Desulfhydrase, EC 4.4.1.15
   D-Cysteine + H2O → NH3 + Pyruvate + H+ + H2S  (cytosol)
   Genes: rto:RTO_27220

23. Beta-cystathionase, EC 4.4.1.8
   (2R)-2-azaniumyl-4-{[(2R)-2-azaniumyl-2-carboxylatoethyl]sulfanyl}butanoate + H2O → NH3 + Pyruvate + Homocysteine  (cytosol)
   Genes: efc:EFAU004_00463 or tta:Theth_1508 or efc:EFAU004_02223

24. L-Serine hydro-lyase (deaminating), EC 4.3.1.17
   L-Serine ⇌ Dehydroalanine + H2O  (cytosol)
   Genes: efc:EFAU004_02454 or efc:EFAU004_02453

Genes: mvn:Mevan_0172, efc:EFAU004_00945, efc:EFAU004_02608, mdv:C5Q96_00430, efu:HMPREF0351_11313, efc:EFAU004_00464, efau:EFAU085_01339, efc:EFAU004_02656, tdn:Suden_1133, cbi:CLJ_B0032, mgy:MGMSRv2__0393, efc:EFAU004_01862, ank:AnaeK_3948, rto:RTO_14860, foh:FORMA_13150, rto:RTO_27220, efc:EFAU004_02593, efc:EFAU004_00463, tta:Theth_1508, efc:EFAU004_02223, efc:EFAU004_00689, eft:M395_05975, efc:EFAU004_02454, efc:EFAU004_02453, efc:EFAU004_00532, thq:T2812B_07765, efc:EFAU004_00462, efc:EFAU004_01800, daa:AKL17_2636